Lactobacillus_reuteri_MM4_1A_ (opencobra/cobratoolbox), a genome-scale metabolic model of Limosilactobacillus reuteri MM4-1A: subsystems with one or two reactions

1. 4-oxalocrotonate tautomerase
   2-Hydroxymuconate ⇌ 4-Oxalocrotonate  (cytosol)
   Genes: 548485.3.peg.932
2. 4-carboxymuconolactone decarboxylase, EC 4.1.1.44
   2-Carboxy-2,5-dihydro-5-oxofuran-2-acetate + H+ → 5-Oxo-4,5-dihydrofuran-2-acetate + CO2  (cytosol)
   Genes: 548485.3.peg.375
Subsystem: Benzoate degradation

1. 4-Nitrophenyl phosphate phosphohydrolase
   4-nitrophenyl phosphate(2-) + H2O → H+ + phosphate + 4-Hydroxynitrobenzene, p-Nitrophenol  (cytosol)
   Genes: 548485.3.peg.68
2. Acylamide aminohydrolase
   Benzamide + H2O → benzoate + Ammonium  (cytosol)
   Genes: 548485.3.peg.1669
Subsystem: Aminobenzoate degradation

1. 2-Aminoadipate 6-semialdehyde, EC 1.2.1.31, 1.4.1.18
   L-allysine → H2O + H+ + 1-piperideine-6-carboxylate  (cytosol)
Subsystem: Tropane, piperidine and pyridine alkaloid biosynthesis

1. Acetyl Coenzyme A C-Acetyltransferase, EC 2.3.1.9
   2 Acetyl-CoA ⇌ Acetoacetyl-CoA + CoA  (cytosol)
   Genes: 548485.3.peg.288 or 548485.3.peg.288
Subsystem: Tryptophan metabolism

1. Alanyl Aminopeptidase (Cys-Gly), EC 3.4.11.1, 3.4.11.2, 3.4.11.23
   L-cysteinylglycine + H2O → L-cysteine + Glycine  (cytosol)
   Genes: 548485.3.peg.1500 or 548485.3.peg.878
2. Gamma-Glutamylcysteine Synthetase, EC 6.3.2.2
   ATP + L-cysteine + L-glutamate(1-) → ADP + gamma-L-Glutamyl-L-cysteine + H+ + phosphate  (cytosol)
   Genes: 548485.3.peg.279 or 548485.3.peg.868
Subsystem: Glutathione metabolism

1. biotin-[acetyl-CoA-carboxylase] ligase, irreversible
   Biotinyl-5-AMP + Diphosphate → ATP + Biotin + H+  (cytosol)
   Genes: 548485.3.peg.1124
2. biotin-carboxyl-carrier-protein:carbon-dioxide ligase (ADP-forming)
   Holocarboxylase (biotin covalent bound to Lys residue of apoC) + ATP + Bicarbonate → ADP + Carboxybiotin-carboxyl-carrier protein + H+ + phosphate  (cytosol)
   Genes: 548485.3.peg.1124 and 548485.3.peg.1322 and 548485.3.peg.1324
Subsystem: Biotin metabolism

1. glutamyl-tRNA reductase, EC 1.2.1.70
   L-Glutamyl-tRNA(Glu) + H+ + NADPH → L-Glutamate 1-semialdehyde + NADP+ + tRNA (Glu)  (cytosol)
   Genes: 548485.3.peg.136
2. Glutamyl-tRNA synthetase, EC 6.1.1, 6.1.1.17, 6.1.1.24
   ATP + L-glutamate(1-) + tRNA (Glu) → AMP + L-Glutamyl-tRNA(Glu) + Diphosphate  (cytosol)
   Genes: 548485.3.peg.1485
Subsystem: tRNA Charging

1. GTP Cyclohydrolase I, EC 3.5.4.16
   GTP + H2O → 7,8-dihydroneopterin 3-triphosphate(4-) + Formate + H+  (cytosol)
   Genes: 548485.3.peg.1589
Subsystem: Tetrahydrobiopterin metabolism

1. Carboxylic Acid Dissociation
   CO2 + H2O ⇌ H+ + Bicarbonate  (cytosol)
Subsystem: Miscellaneous

1. isochorismatase, EC 3.3.2.1
   H2O + Isochorismate → 2,3-Dihydro-2,3-dihydroxybenzoate + pyruvate  (cytosol)
   Genes: 548485.3.peg.833
Subsystem: Biosynthesis of siderophore group nonribosomal peptides

1. iad[c] amidohydrolase
   H2O + Indole-3-acetamide → indole-3-acetate + Ammonium  (cytosol)
   Genes: 548485.3.peg.1669
Subsystem: Histidine metabolism

1. Arogenate dehydrogenase (NAD+)
   L-Arogenate + NAD+ ⇌ CO2 + NADH + L-tyrosine  (cytosol)
2. Tyrosine Transaminase, EC 2.6.1.1, 2.6.1.5, 2.6.1.57
   2-Oxoglutarate + L-tyrosine ⇌ 3-(4-hydroxyphenyl)pyruvate + L-glutamate(1-)  (cytosol)
   Genes: 548485.3.peg.1134 or 548485.3.peg.1486 or 548485.3.peg.297
Subsystem: Tyrosine metabolism

1. Inorganic Diphosphatase, EC 3.6.1.1
   H2O + Diphosphate → H+ + 2 phosphate  (cytosol)
   Genes: 548485.3.peg.1174
Subsystem: Oxidative phosphorylation

1. RE1944, EC 2.7.7.63, 6.3.1.20
   ATP + Lipoate ⇌ lipoyl-AMP(1-) + Diphosphate  (cytosol)
   Genes: 548485.3.peg.1412 or 548485.3.peg.162
Subsystem: Lipoate metabolism

1. RE3351C
   5-Hydroxyisourate + H2O ⇌ (R)-Allantoin + CO2  (cytosol)
2. Peptide-methionine thioredoxin-disulfide S-oxidoreductase
   H2O + Peptide-L-methionine + Oxidized thioredoxin ⇌ Peptide-L-methionine (R)-S-oxide + Reduced thioredoxin  (cytosol)
   Genes: 548485.3.peg.1374
Subsystem: Others

1. DTDPglucose 4, 6-Dehydratase, EC 4.2.1.46
   dTDP-glucose(2-) → dTDP-4-dehydro-6-deoxy-alpha-D-glucose(2-) + H2O  (cytosol)
   Genes: 548485.3.peg.941
Subsystem: Nucleotide sugar metabolism

1. hydrogen peroxide reductase (thioredoxin), EC 1.11.1.15, 1.11.1.16
   Hydrogen peroxide + Reduced thioredoxin → 2 H2O + Oxidized thioredoxin  (cytosol)
   Genes: 548485.3.peg.466 or 548485.3.peg.537
Subsystem: ROS detoxification

1. Thioredoxin reductase (EC 1.8.1.9)
   H+ + NADPH + Oxidized thioredoxin ⇌ NADP+ + Reduced thioredoxin  (cytosol)
   Genes: 548485.3.peg.1651 or 548485.3.peg.182
Subsystem: Sulfur metabolism

1. ATP:(R)-Glycerate 3-Phosphotransferase Ec:2.7.1.31
   ATP + D-glycerate → 3-Phospho-D-glycerate + ADP + H+  (cytosol)
   Genes: 548485.3.peg.1016
Subsystem: Unassigned